Squalene and cholesterol synthesis in Aeromonas hydrophila 259
Subsystem of AGORA2 Aeromonas hydrophila 259, a genome-scale metabolic model of Aeromonas hydrophila 259, version 2.01. It holds 3 reactions and 4 genes.

- (R)-5-Diphosphomevalonate + ATP -> ADP + CO2 + Isopentenyl diphosphate + phosphate in the cytosol. Diphosphomevalonate Decarboxylase, Cytosol, encoded by WP_010635049.1.
- Farnesyl diphosphate <-> alpha-Farnesene + Diphosphate in the cytosol. (2E,6E)-farnesyl-diphosphate diphosphate-lyase(alpha-farnesene-forming), encoded by WP_010634057.1 or F882_RS0113700.
- ATP + (R)-mevalonate -> (R)-5-phosphonatomevalonate(3-) + ADP + H+ in the cytosol. Mevalonate Kinase (ATP) Cytosol, encoded by F882_RS0109325.